L-threonine degradation II in an organism or community that the file does not name
Subsystem of GCA_036503815.1 (dienerlab/2026_strain_course), a genome-scale metabolic model of an organism or community that the file does not name. It holds 3 reactions and 5 genes.

1. Acetyl-CoA:glycine C-acetyltransferase, EC 2.3.1.29
   Acetyl-CoA + Glycine <-> CoA + 2-Amino-acetoacetate  (cytosol)
   Genes: AP027764_1_103

2. Acetyl-CoA:glycine C-acetyltransferase, EC 2.3.1.29
   Acetyl-CoA + Glycine <-> CoA + L-2-Amino-acetoacetate  (cytosol)
   Genes: AP027764_1_103

3. L-Threonine:NAD+ oxidoreductase, EC 1.1.1.103
   NAD + L-Threonine -> H+ + NADH + L-2-Amino-acetoacetate  (cytosol)
   Genes: AP027764_1_104 or AP027764_1_130 or AP027764_1_1364 or AP027764_1_988

Genes: AP027764_1_103, AP027764_1_104, AP027764_1_130, AP027764_1_1364, AP027764_1_988